One subsystem of filtered-Reactions.tbl (DriesClose/Validation-PaRMMoSaHN), a genome-scale metabolic model of an organism or community that the file does not name: 16 reactions and 7 genes.

reaction | equation | compartment | EC | gene rule | PMID
ATP:pyruvate 2-O-phosphotransferase | H+ + ADP + Phosphoenolpyruvate -> Pyruvate + ATP | cytosol | 2.7.1.40 | BCPNCO_02830 or BCPNCO_05470 | -
L-Aspartate:2-oxoglutarate aminotransferase | 2-Oxoglutarate + L-Aspartate <-> L-Glutamate + Oxaloacetate | cytosol | 2.6.1.1 | BCPNCO_02110 or BCPNCO_09390 or BCPNCO_12185 | -
L-Phenylalanine:2-oxoglutarate aminotransferase | 2-Oxoglutarate + L-Phenylalanine <-> L-Glutamate + Phenylpyruvate | cytosol | 2.6.1.1, 2.6.1.57, 2.6.1.27 | BCPNCO_02110 or BCPNCO_09390 or BCPNCO_12185 | -
L-Tyrosine:2-oxoglutarate aminotransferase | 2-Oxoglutarate + L-Tyrosine <-> L-Glutamate + p-hydroxyphenylpyruvate | cytosol | 2.6.1.1 | BCPNCO_02110 or BCPNCO_09390 or BCPNCO_12185 | -
L-Cysteine:2-oxoglutarate aminotransferase | 2-Oxoglutarate + L-Cysteine <-> L-Glutamate + Mercaptopyruvate | cytosol | 2.6.1.1 | BCPNCO_02110 or BCPNCO_09390 or BCPNCO_12185 | -
L-Cysteate:2-oxoglutarate aminotransferase | 2-Oxoglutarate + L-Cysteate <-> L-Glutamate + 3-Sulfopyruvate | cytosol | 2.6.1.1 | BCPNCO_02110 or BCPNCO_09390 or BCPNCO_12185 | -
3-Sulfino-L-alanine:2-oxoglutarate aminotransferase | 2-Oxoglutarate + 3-Sulfinoalanine <-> L-Glutamate + 3-Sulfinopyruvate | cytosol | 2.6.1.1 | BCPNCO_02110 or BCPNCO_09390 or BCPNCO_12185 | -
L-erythro-4-Hydroxyglutamate:2-oxoglutarate aminotransferase | 2-Oxoglutarate + (2S,4R)-2-amino-4-hydroxypentanedioate <-> L-Glutamate + (2R)-2-hydroxy-4-oxopentanedioate | cytosol | 2.6.1.1 | BCPNCO_02110 or BCPNCO_09390 or BCPNCO_12185 | -
alanine racemase | L-Alanine <-> D-Alanine | cytosol | 5.1.1.10, 5.1.1.1 | BCPNCO_02700 or BCPNCO_17025 | -
GTP:pyruvate 2-O-phosphotransferase | H+ + Phosphoenolpyruvate + GDP -> Pyruvate + GTP | cytosol | 2.7.1.40 | BCPNCO_02830 or BCPNCO_05470 | -
CTP:pyruvate 2-O-phosphotransferase | H+ + Phosphoenolpyruvate + CDP -> Pyruvate + CTP | cytosol | 2.7.1.40 | BCPNCO_02830 or BCPNCO_05470 | -
UTP:pyruvate 2-O-phosphotransferase | H+ + UDP + Phosphoenolpyruvate -> Pyruvate + UTP | cytosol | 2.7.1.40 | BCPNCO_02830 or BCPNCO_05470 | -
ITP:pyruvate 2-O-phosphotransferase | H+ + Phosphoenolpyruvate + IDP -> Pyruvate + ITP | cytosol | 2.7.1.40 | BCPNCO_02830 or BCPNCO_05470 | -
dATP:pyruvate 2-O-phosphotransferase | H+ + Phosphoenolpyruvate + dADP -> Pyruvate + dATP | cytosol | 2.7.1.40 | BCPNCO_02830 or BCPNCO_05470 | -
dGTP:pyruvate 2-O-phosphotransferase | H+ + Phosphoenolpyruvate + dGDP -> Pyruvate + dGTP | cytosol | 2.7.1.40 | BCPNCO_02830 or BCPNCO_05470 | -
NTP:pyruvate O2-phosphotransferase | H+ + Phosphoenolpyruvate + NDP -> Pyruvate + NTP | cytosol | 2.7.1.40 | BCPNCO_02830 or BCPNCO_05470 | -

Genes: BCPNCO_02830, BCPNCO_05470, BCPNCO_02110, BCPNCO_09390, BCPNCO_12185, BCPNCO_02700, BCPNCO_17025

Subsystem: anaerobic energy metabolism (invertebrates, cytosol)